Nostoc-punctiforme (paromita98/RECONSTRUCTION-OF-GENOME-SCALE-METABOLIC-MODEL): 4-hydroxybenzoate biosynthesis III (plants)
Organism: Nostoc punctiforme
44 reactions and 2 genes.

1. Succinyl-CoA:acetyl-CoA C-acyltransferase (rxn00598_c0), EC 2.3.1.16
   CoA + 3-Oxoadipyl-CoA → Acetyl-CoA + Succinyl-CoA  (cytosol)

2. acetyl-CoA:propanoyl-CoA 2-C-acetyltransferase (rxn00676_c0), EC 2.3.1.16
   Acetyl-CoA + Propionyl-CoA ⇌ CoA + 2-Methylacetoacetyl-CoA  (cytosol)

3. butanoyl-CoA:acetyl-CoA C-butanoyltransferase (rxn00874_c0), EC 2.3.1.16
   Acetyl-CoA + Butyryl-CoA ⇌ CoA + 3-Oxohexanoyl-CoA  (cytosol)

4. (S)-Hydroxyhexanoyl-CoA:NAD+ oxidoreductase (rxn03249_c0), EC 1.1.1.35
   NAD + (S)-Hydroxyhexanoyl-CoA ⇌ H+ + NADH + 3-Oxohexanoyl-CoA  (cytosol)
   Genes: NC_010628_1_4313348_4312551

5. Octanoyl-CoA:acetyl-CoA C-acyltransferase (rxn02680_c0), EC 2.3.1.16
   Acetyl-CoA + Octanoyl-CoA ⇌ CoA + 3-Oxodecanoyl-CoA  (cytosol)

6. (S)-Hydroxydecanoyl-CoA:NAD+ oxidoreductase (rxn03244_c0), EC 1.1.1.35
   NAD + (S)-Hydroxydecanoyl-CoA ⇌ H+ + NADH + 3-Oxodecanoyl-CoA  (cytosol)
   Genes: NC_010628_1_4313348_4312551

7. myristoyl-CoA:acetylCoA C-myristoyltransferase (rxn02804_c0), EC 2.3.1.16
   Acetyl-CoA + Myristoyl-CoA ⇌ CoA + 3-Oxopalmitoyl-CoA  (cytosol)

8. (S)-3-Hydroxyhexadecanoyl-CoA:NAD+ oxidoreductase (rxn03239_c0), EC 1.1.1.35
   NAD + (S)-3-Hydroxyhexadecanoyl-CoA ⇌ H+ + NADH + 3-Oxopalmitoyl-CoA  (cytosol)
   Genes: NC_010628_1_4313348_4312551

9. Decanoyl-CoA:acetyl-CoA C-acyltransferase (rxn03243_c0), EC 2.3.1.16
   Acetyl-CoA + Decanoyl-CoA ⇌ CoA + 3-Oxododecanoyl-CoA  (cytosol)

10. (S)-3-Hydroxydodecanoyl-CoA:NAD+ oxidoreductase (rxn03242_c0), EC 1.1.1.35
   NAD + (S)-3-Hydroxydodecanoyl-CoA ⇌ H+ + NADH + 3-Oxododecanoyl-CoA  (cytosol)
   Genes: NC_010628_1_4313348_4312551

11. Hexanoyl-CoA:acetyl-CoA C-acyltransferase (rxn03248_c0), EC 2.3.1.16
   Acetyl-CoA + Hexanoyl-CoA ⇌ CoA + 3-Oxooctanoyl-CoA  (cytosol)

12. (S)-Hydroxyoctanoyl-CoA:NAD+ oxidoreductase (rxn03246_c0), EC 1.1.1.35
   NAD + (S)-Hydroxyoctanoyl-CoA ⇌ H+ + NADH + 3-Oxooctanoyl-CoA  (cytosol)
   Genes: NC_010628_1_4313348_4312551

13. rxn03796 (rxn03796_c0), EC 2.3.1.16
   CoA + Benzoyl acetyl-CoA ⇌ H+ + Acetyl-CoA + Benzoyl-CoA  (cytosol)

14. Acyl-CoA:acetyl-CoA C-acyltransferase (rxn05831_c0), EC 2.3.1.16
   Acetyl-CoA + Acyl-CoA ⇌ CoA + 3-Oxoacyl-CoA  (cytosol)

15. (3S)-3-Hydroxyacyl-CoA:NAD+ oxidoreductase (rxn06037_c0), EC 1.1.1.35
   NAD + (S)-3-Hydroxyacyl-CoA ⇌ H+ + NADH + 3-Oxoacyl-CoA  (cytosol)
   Genes: NC_010628_1_4313348_4312551

16. Lauroyl-CoA:acetyl-CoA C-acyltransferase (rxn06510_c0), EC 2.3.1.16
   Acetyl-CoA + Lauroyl-CoA ⇌ CoA + 3-Oxotetradecanoyl-CoA  (cytosol)

17. (S)-3-Hydroxytetradecanoyl-CoA:NAD+ oxidoreductase (rxn06777_c0), EC 1.1.1.35
   H+ + NADH + 3-Oxotetradecanoyl-CoA → NAD + (S)-3-Hydroxytetradecanoyl-CoA  (cytosol)
   Genes: NC_010628_1_4313348_4312551

18. rxn07681 (rxn07681_c0), EC 2.3.1.16
   Acetyl-CoA + OPC6-CoA ⇌ CoA + 3-Oxo-OPC8-CoA  (cytosol)

19. rxn07680 (rxn07680_c0), EC 1.1.1.35
   NAD + 3-Hydroxy-OPC8-CoA ⇌ H+ + NADH + 3-Oxo-OPC8-CoA  (cytosol)
   Genes: NC_010628_1_4313348_4312551

20. rxn07685 (rxn07685_c0), EC 2.3.1.16
   Acetyl-CoA + OPC4-CoA ⇌ CoA + 3-Oxo-OPC6-CoA  (cytosol)

21. rxn07684 (rxn07684_c0), EC 1.1.1.35
   NAD + 3-Hydroxy-OPC6-CoA ⇌ H+ + NADH + 3-Oxo-OPC6-CoA  (cytosol)
   Genes: NC_010628_1_4313348_4312551

22. rxn07689 (rxn07689_c0), EC 2.3.1.16
   Acetyl-CoA + (+)-7-Isojasmonic acid CoA ⇌ CoA + 3-Oxo-OPC4-CoA  (cytosol)

23. rxn07688 (rxn07688_c0), EC 1.1.1.35
   NAD + 3-Hydroxy-OPC4-CoA ⇌ H+ + NADH + 3-Oxo-OPC4-CoA  (cytosol)
   Genes: NC_010628_1_4313348_4312551

24. rxn07727 (rxn07727_c0), EC 2.3.1.16
   Acetyl-CoA + (4Z,7Z,10Z,13Z,16Z,19Z)-Docosahexaenoyl-CoA ⇌ CoA + (6Z,9Z,12Z,15Z,18Z,21Z)-3-Oxotetracosahexa-6,9,12,15,18,21-enoyl-CoA  (cytosol)

25. rxn07743 (rxn07743_c0), EC 2.3.1.16
   Acetyl-CoA + (4Z,7Z,10Z,13Z,16Z)-Docosapentaenoyl-CoA ⇌ CoA + (6Z,9Z,12Z,15Z,18Z)-3-Oxotetracosapenta-6,9,12,15,18-enoyl-CoA  (cytosol)

26. 7-methyl-3-oxo-6-octenoyl-CoA:acetyl-CoA C-acyltransferase (rxn07880_c0), EC 2.3.1.16
   CoA + 7-Methyl-3-oxo-6-octenoyl-CoA ⇌ Acetyl-CoA + 5-Methylhex-4-enoyl-CoA  (cytosol)

27. 3-methylcrotonyl-CoA:acetyl-CoA C-acyltransferase (rxn07884_c0), EC 2.3.1.16
   CoA + 5-Methyl-3-oxo-4-hexenoyl-CoA ⇌ H+ + Acetyl-CoA + Dimethylacryloyl-CoA  (cytosol)

28. 4-Coumarate:CoA ligase (AMP-forming) (rxn01182_c0), EC 6.2.1.12
   ATP + CoA + 4-Coumarate → PPi + H+ + AMP + 4-Coumaroyl-CoA  (cytosol)

29. Caffeate:CoA ligase (AMP-forming) (rxn01427_c0), EC 6.2.1.12
   ATP + CoA + Caffeate → PPi + H+ + AMP + Caffeoyl-CoA  (cytosol)

30. (S)-3-Hydroxybutanoyl-CoA:NAD+ oxidoreductase (rxn01451_c0), EC 1.1.1.35
   NAD + (S)-3-Hydroxybutyryl-CoA ⇌ H+ + NADH + Acetoacetyl-CoA  (cytosol)
   Genes: NC_010628_1_4313348_4312551

31. Ferulate:CoA ligase (AMP-forming) (rxn01571_c0), EC 6.2.1.34
   ATP + CoA + Ferulate → PPi + H+ + AMP + Feruloyl-CoA  (cytosol)
   Genes: NC_010628_1_2510870_2509419

32. Sinapate:CoA ligase (AMP-forming) (rxn01590_c0), EC 6.2.1.12
   ATP + CoA + Sinapate → PPi + H+ + AMP + Sinapoyl-CoA  (cytosol)

33. trans-Cinnamate:CoA ligase (AMP-forming) (rxn01613_c0), EC 6.2.1.12
   ATP + CoA + (E)-Cinnamate → PPi + H+ + AMP + Cinnamoyl-CoA  (cytosol)

34. 3alpha,7alpha,24-trihydroxy-5beta-cholestanoyl-CoA:NAD+ oxidoreductase (rxn03287_c0), EC 1.1.1.35
   NAD + 3alpha,7alpha,24-Trihydroxy-5beta-cholestanoyl-CoA ⇌ H+ + NADH + 3alpha,7alpha-Dihydroxy-5beta-24-oxocholestanoyl-CoA  (cytosol)
   Genes: NC_010628_1_4313348_4312551

35. acetyl-CoA C-acyltransferase, putative / 3-ketoacyl-CoA thiolase, putative (rxn03288_c0), EC 2.3.1.16
   CoA + 3alpha,7alpha-Dihydroxy-5beta-24-oxocholestanoyl-CoA → Propionyl-CoA + Chenodeoxyglycocholoyl-CoA  (cytosol)

36. 3alpha,7alpha,12alpha,24-tetrahydroxy-5beta-cholestanoyl-CoA:NAD+ oxidoreductase (rxn03289_c0), EC 1.1.1.35
   NAD + 3alpha,7alpha,12alpha,24-Tetrahydroxy-5beta-cholestanoyl-CoA ⇌ H+ + NADH + 3alpha,7alpha,12alpha-Trihydroxy-5beta-24-oxocholestanoyl-CoA  (cytosol)
   Genes: NC_010628_1_4313348_4312551

37. 3alpha,7alpha,12alpha,24-tetrahydroxy-5beta-cholestanoyl-CoA:NAD+ oxidoreductase (rxn15495_c0), EC 1.1.1.35
   NAD + (24R,25R)-3alpha,7alpha,12alpha,24-Tetrahydroxy-5beta-cholestan-26- oyl-CoA ⇌ H+ + NADH + 3alpha,7alpha,12alpha-Trihydroxy-5beta-24-oxocholestanoyl-CoA  (cytosol)
   Genes: NC_010628_1_4313348_4312551

38. (3S)-3-Hydroxyacyl-CoA:NAD+ oxidoreductase (rxn03860_c0), EC 1.1.1.35
   NAD + (Hydroxymethylphenyl)succinyl-CoA ⇌ H+ + NADH + Benzoylsuccinyl-CoA  (cytosol)
   Genes: NC_010628_1_4313348_4312551

39. 4-coumarate:CoA ligase (AMP-forming) (rxn04437_c0), EC 6.2.1.12
   ATP + CoA + 5-Hydroxyferulate → PPi + AMP + 5-Hydroxyferuloyl-CoA  (cytosol)

40. (S)-3-hydroxyacyl-CoA:NAD+ oxidoreductase (rxn04750_c0), EC 1.1.1.35
   H+ + NADH + 3-Oxoadipyl-CoA → NAD + (3S)-3-Hydroxyadipyl-CoA  (cytosol)
   Genes: NC_010628_1_4313348_4312551

41. 3-hydroxy-5-methylhex-4-enoyl-CoA:NAD+ oxidoreductase (rxn07883_c0), EC 1.1.1.35
   NAD + 3-Hydroxy-5-methylhex-4-enoyl-CoA ⇌ H+ + NADH + 5-Methyl-3-oxo-4-hexenoyl-CoA  (cytosol)
   Genes: NC_010628_1_4313348_4312551

42. 3-hydroxyacyl-CoA dehydrogenase (3-oxooctadecanoyl-CoA) (rxn08700_c0), EC 1.1.1.35
   NAD + (S)-3-Hydroxyoctadecanoyl-CoA → H+ + NADH + 3-Oxostearoyl-CoA  (cytosol)
   Genes: NC_010628_1_4313348_4312551

43. 3-ketoacyl-CoA thiolase (rxn08767_c0), EC 2.3.1.16
   CoA + 3-Oxostearoyl-CoA → H+ + Acetyl-CoA + Palmitoyl-CoA  (cytosol)

44. 3-Hydroxy-2-methylpropanoate:NAD+ oxidoreductase (rxn15510_c0), EC 1.1.1.35
   NAD + (2R)-3-hydroxy-2-methylpropanoate ⇌ H+ + NADH + (2S)-2-methyl-3-oxopropanoate  (cytosol)
   Genes: NC_010628_1_4313348_4312551